# Nitrogen cycle - Campylobacter novaezeelandiae
KEGG pathway cnv01310
Organism: Campylobacter novaezeelandiae (Prokaryotes > Bacteria > Campylobacterota > Campylobacter)
The steps and any description are KEGG's general ones. This genome's genes are matched to them by orthology.
Only part of this genome's gene assignments is listed here.
Class: Pathway map

This map is essentially the same as map00910 Nitrogen metabolism, but an emphasis here is how chemical compounds are transformed as a biogeochemical cycle and how different microorganisms are involved in specific transformation processes represented by KEGG module M numbers. They include: nitrogen fixation of converting atmospheric nitrogen to ammonia by diazotrophs, such as Rhizobium and Klebsiella, nitrification or oxidation of ammonia to nitrite and nitrate by denitrifying bacteria, such as Nitrosospira, denitrification or reduction of nitrate ultimately to molecular nitrogen by denitrifying bacteria, such as Pseudomonas, dissimilatory nitrate reduction from nitrate to ammonia by many bacteria including Enterobacteria, and annamox or anaerobic ammonium oxidation for conversion of nitrite and ammonium ion directly to molecular nitrogen by certain Planctomycetota. In the nitrogen cycle, eukaryotes are involved only in the energy-consuming assimilatory nitrate reduction. More details of organism groups responsible for each transformation step can be viewed from Taxonomy mapping.

## Dissimilatory nitrate reduction, nitrate => ammonia (module M00530, complete in this genome)
Step 1: Nitrate => Nitrite. Nitrite + Acceptor + H2O <=> Nitrate + Reduced acceptor (R00798, EC 1.7.99.-). Catalysed by nitrate reductase (cytochrome): napA (CNZW441b_0849); nitrate reductase (cytochrome), electron transfer subunit: napB (CNZW441b_0846). Alternatively: 2 Ferrocytochrome + Nitrate <=> 2 Ferricytochrome + Nitrite + H2O (R03071, EC 1.9.6.1). Catalysed by nitrate reductase (cytochrome): napA.
Step 2: Nitrite => Ammonia. Ammonia + 2 H2O + 6 Ferricytochrome c <=> Nitrite + 6 Ferrocytochrome c + 6 H+ (R05712, EC 1.7.2.2). Catalysed by nitrite reductase (cytochrome c-552): nrfA (CNZW441b_1206); cytochrome c nitrite reductase small subunit: nrfH (CNZW441b_1205).

## Modules complete in this genome
- Dissimilatory nitrate reduction, nitrate => ammonia (M00530)
